KBase model GCF_000007125.1: Transport
Organism: Brucella melitensis bv. 1 str. 16M
54 reactions and 63 genes.
The model file names no subsystems; reactions are grouped by the subsystem or pathway that their identifiers have in BiGG, VMH, KEGG or MetaCyc, so a group may be only a fragment of its pathway.

1. L-methionine R-oxide transport via ABC system (rxn05614_c0)
   H2O [cytosol] + ATP [cytosol] + L-methionine R-oxide [extracellular space] => ADP [cytosol] + Phosphate [cytosol] + H+ [cytosol] + L-methionine R-oxide [cytosol]
   Genes: BME_RS11825 and BME_RS09675 and BME_RS11835

2. Lead (Pb+2) ABC transporter (rxn10344_c0)
   H2O [cytosol] + ATP [cytosol] + Pb [cytosol] => ADP [cytosol] + Phosphate [cytosol] + H+ [cytosol] + Pb [extracellular space]
   Genes: BME_RS00235 and BME_RS08595 and BME_RS10660

3. glycine transport in/out via proton symport (rxn05582_c0), EC 2.A.3.1.-
   Glycine [extracellular space] + H+ [extracellular space] <=> Glycine [cytosol] + H+ [cytosol]
   Genes: BME_RS10380

4. oligopeptide-transporting ATPase (rxn05542_c0), EC 3.6.3.23, 3.A.1.5.-
   H2O [cytosol] + ATP [cytosol] + L-alanylglycine [extracellular space] => ADP [cytosol] + Phosphate [cytosol] + H+ [cytosol] + L-alanylglycine [cytosol]
   Genes: (BME_RS12670 and BME_RS14415 and BME_RS11170 and BME_RS11285) or (BME_RS11180 and BME_RS12660 and BME_RS11275 and BME_RS13800) or (BME_RS11175 and BME_RS12665 and BME_RS14410 and BME_RS11280) or BME_RS11585 or (BME_RS13785 and BME_RS13790 and BME_RS11190 and BME_RS11255 and BME_RS12650)

5. Dipeptide transport via ABC system (ala-thr) (rxn05545_c0), EC 3.A.1.5.-
   H2O [cytosol] + ATP [cytosol] + ala-L-Thr-L [extracellular space] => ADP [cytosol] + Phosphate [cytosol] + H+ [cytosol] + ala-L-Thr-L [cytosol]
   Genes: (BME_RS12670 and BME_RS11285 and BME_RS11170 and BME_RS14415) or (BME_RS13800 and BME_RS12660 and BME_RS11275 and BME_RS11180) or (BME_RS11175 and BME_RS12665 and BME_RS14410 and BME_RS11280) or BME_RS11585 or (BME_RS13785 and BME_RS13790 and BME_RS11190 and BME_RS11255 and BME_RS12650)

6. Dipeptide transport via ABC system (ala-glu) (rxn05541_c0), EC 3.A.1.5.-
   H2O [cytosol] + ATP [cytosol] + ala-L-glu-L [extracellular space] => ADP [cytosol] + Phosphate [cytosol] + H+ [cytosol] + ala-L-glu-L [cytosol]
   Genes: (BME_RS12670 and BME_RS14415 and BME_RS11170 and BME_RS11285) or (BME_RS11180 and BME_RS13800 and BME_RS11275 and BME_RS12660) or (BME_RS11175 and BME_RS12665 and BME_RS14410 and BME_RS11280) or BME_RS11585 or (BME_RS13785 and BME_RS13790 and BME_RS11190 and BME_RS11255 and BME_RS12650)

7. oligopeptide-transporting ATPase (rxn05539_c0), EC 3.6.3.23, 3.A.1.5.-
   H2O [cytosol] + ATP [cytosol] + Cys-Gly [extracellular space] => ADP [cytosol] + Phosphate [cytosol] + H+ [cytosol] + Cys-Gly [cytosol]
   Genes: (BME_RS12670 and BME_RS11285 and BME_RS11170 and BME_RS14415) or (BME_RS13800 and BME_RS12660 and BME_RS11275 and BME_RS11180) or (BME_RS11175 and BME_RS12665 and BME_RS14410 and BME_RS11280) or BME_RS11585 or (BME_RS13785 and BME_RS13790 and BME_RS11190 and BME_RS11255 and BME_RS12650)

8. Ammonia transport via diffusion (rxn05466_c0)
   NH3 [extracellular space] <=> NH3 [cytosol]
   Genes: BME_RS00790

9. oligopeptide-transporting ATPase (rxn05535_c0), EC 3.6.3.23, 3.A.1.5.-
   H2O [cytosol] + ATP [cytosol] + Gly-Met [extracellular space] => ADP [cytosol] + Phosphate [cytosol] + H+ [cytosol] + Gly-Met [cytosol]
   Genes: (BME_RS12670 and BME_RS11285 and BME_RS11170 and BME_RS14415) or (BME_RS13800 and BME_RS11180 and BME_RS11275 and BME_RS12660) or (BME_RS14410 and BME_RS11175 and BME_RS12665 and BME_RS11280) or BME_RS11585 or (BME_RS13785 and BME_RS13790 and BME_RS11190 and BME_RS11255 and BME_RS12650)

10. cytochrome oxidase bo3 (ubiquinol-8: 2.5 protons) (rxn10113_c0)
   0.5 O2 [cytosol] + 2.5 H+ [cytosol] + Ubiquinol-8 [cytosol] => H2O [cytosol] + 2.5 H+ [extracellular space] + Ubiquinone-8 [cytosol]
   Genes: cyoA or cyoC or cyoD or cyoB or BME_RS13910 or sdhC or (petA and BME_RS02370) or (cydD and cydC)

11. oligopeptide-transporting ATPase (rxn05533_c0), EC 3.6.3.23, 3.A.1.5.-
   H2O [cytosol] + ATP [cytosol] + ala-L-asp-L [extracellular space] => ADP [cytosol] + Phosphate [cytosol] + H+ [cytosol] + ala-L-asp-L [cytosol]
   Genes: (BME_RS12670 and BME_RS14415 and BME_RS11170 and BME_RS11285) or (BME_RS13800 and BME_RS12660 and BME_RS11275 and BME_RS11180) or (BME_RS14410 and BME_RS11175 and BME_RS12665 and BME_RS11280) or BME_RS11585 or (BME_RS13785 and BME_RS13790 and BME_RS11190 and BME_RS11255 and BME_RS12650)

12. Gly-Phe ABC transporters (rxn12850_c0), EC 3.A.1.5.-
   H2O [cytosol] + ATP [cytosol] + Gly-Phe [extracellular space] => ADP [cytosol] + Phosphate [cytosol] + H+ [cytosol] + Gly-Phe [cytosol]
   Genes: (BME_RS12670 and BME_RS14415 and BME_RS11170 and BME_RS11285) or (BME_RS11180 and BME_RS12660 and BME_RS11275 and BME_RS13800) or (BME_RS14410 and BME_RS11175 and BME_RS12665 and BME_RS11280) or BME_RS11585 or (BME_RS13785 and BME_RS13790 and BME_RS11190 and BME_RS11255 and BME_RS12650)

13. D-serine transport via proton symport (rxn05649_c0), EC 2.A.3.1.-
   H+ [extracellular space] + D-Serine [extracellular space] <=> H+ [cytosol] + D-Serine [cytosol]
   Genes: BME_RS10380

14. SERt2 (rxn05307_c0), EC 2.A.42.-.-
   L-Serine [extracellular space] + H+ [extracellular space] <=> L-Serine [cytosol] + H+ [cytosol]
   Genes: BME_RS10380

15. Gly-Cys ABC transporters (rxn12848_c0), EC 3.A.1.5.-
   H2O [cytosol] + ATP [cytosol] + Gly-Cys [extracellular space] => ADP [cytosol] + Phosphate [cytosol] + H+ [cytosol] + Gly-Cys [cytosol]
   Genes: (BME_RS12670 and BME_RS11285 and BME_RS11170 and BME_RS14415) or (BME_RS11180 and BME_RS13800 and BME_RS11275 and BME_RS12660) or (BME_RS11175 and BME_RS12665 and BME_RS14410 and BME_RS11280) or BME_RS11585 or (BME_RS13785 and BME_RS13790 and BME_RS11190 and BME_RS11255 and BME_RS12650)

16. oligopeptide-transporting ATPase (rxn05547_c0), EC 3.6.3.23, 3.A.1.5.-
   H2O [cytosol] + ATP [cytosol] + Gly-Gln [extracellular space] => ADP [cytosol] + Phosphate [cytosol] + H+ [cytosol] + Gly-Gln [cytosol]
   Genes: (BME_RS12670 and BME_RS14415 and BME_RS11170 and BME_RS11285) or (BME_RS13800 and BME_RS11180 and BME_RS11275 and BME_RS12660) or (BME_RS11175 and BME_RS12665 and BME_RS14410 and BME_RS11280) or BME_RS11585 or (BME_RS13785 and BME_RS13790 and BME_RS11190 and BME_RS11255 and BME_RS12650)

17. allantoin transport in via proton symport (rxn05682_c0)
   H+ [extracellular space] + Allantoin [extracellular space] <=> H+ [cytosol] + Allantoin [cytosol]
   Genes: BME_RS00735

18. ATP phosphohydrolase (vitamin B12-importing) (rxn05515_c0), EC 3.6.3.33
   H2O [cytosol] + ATP [cytosol] + Vitamin B12r [extracellular space] => ADP [cytosol] + Phosphate [cytosol] + H+ [cytosol] + Vitamin B12r [cytosol]
   Genes: BME_RS03270 and BME_RS03265 and BME_RS03260

19. D-alanine transport via proton symport (rxn05494_c0), EC 2.A.3.1.-
   H+ [extracellular space] + D-Alanine [extracellular space] <=> H+ [cytosol] + D-Alanine [cytosol]
   Genes: BME_RS10380 or BME_RS10380

20. cytosine transport in via proton symport (rxn05527_c0)
   H+ [extracellular space] + Cytosine [extracellular space] <=> H+ [cytosol] + Cytosine [cytosol]
   Genes: BME_RS00735

21. D-galactonate transport via proton symport, reversible (rxn10160_c0)
   H+ [extracellular space] + D-Galactonate [extracellular space] <=> H+ [cytosol] + D-Galactonate [cytosol]
   Genes: BME_RS00480

22. Thiamine transporter (rxn09657_c0)
   H+ [extracellular space] + Thiamin [extracellular space] <=> H+ [cytosol] + Thiamin [cytosol]
   Genes: BME_RS00735

23. monosaccharide-transporting ATPase (rxn05549_c0), EC 3.6.3.17
   H2O [cytosol] + ATP [cytosol] + Thyminose [extracellular space] => ADP [cytosol] + Phosphate [cytosol] + H+ [cytosol] + Thyminose [cytosol]
   Genes: BME_RS11670 and BME_RS01960 and BME_RS11675 and BME_RS03300 and BME_RS11680 and BME_RS01955

24. ZN2t4 (rxn05315_c0)
   Zn2+ [cytosol] + H+ [extracellular space] + K+ [extracellular space] <=> Zn2+ [extracellular space] + H+ [cytosol] + K+ [cytosol]
   Genes: BME_RS07195

25. Gly-Try ABC transporters (rxn12851_c0), EC 3.A.1.5.-
   H2O [cytosol] + ATP [cytosol] + Gly-Tyr [extracellular space] => ADP [cytosol] + Phosphate [cytosol] + H+ [cytosol] + Gly-Tyr [cytosol]
   Genes: (BME_RS12670 and BME_RS14415 and BME_RS11170 and BME_RS11285) or (BME_RS13800 and BME_RS11180 and BME_RS11275 and BME_RS12660) or (BME_RS11175 and BME_RS12665 and BME_RS14410 and BME_RS11280) or BME_RS11585 or (BME_RS13785 and BME_RS13790 and BME_RS11190 and BME_RS11255 and BME_RS12650)

26. Proton sodium antiport (rxn05209_c0)
   H+ [cytosol] + Na+ [extracellular space] <=> H+ [extracellular space] + Na+ [cytosol]
   Genes: BME_RS07655

27. cobalt transport in/out via permease (no H+) (rxn10474_c0)
   Co2+ [cytosol] <=> Co2+ [extracellular space]
   Genes: BME_RS06920

28. L-methionine S-oxide transport via ABC system (rxn05613_c0)
   H2O [cytosol] + ATP [cytosol] + L-Methionine S-oxide [extracellular space] => ADP [cytosol] + Phosphate [cytosol] + H+ [cytosol] + L-Methionine S-oxide [cytosol]
   Genes: BME_RS11825 and BME_RS11835 and BME_RS09675

29. chlorideion transport out via diffusion (rxn10473_c0)
   Cl- [cytosol] <=> Cl- [extracellular space]
   Genes: BME_RS07230 and BME_RS14585

30. Transport of a-ketoglutarate, extracellular (rxn05493_c0), EC 2.A.1.6.-
   2-Oxoglutarate [extracellular space] + H+ [extracellular space] <=> 2-Oxoglutarate [cytosol] + H+ [cytosol]
   Genes: BME_RS02780

31. oligopeptide-transporting ATPase (rxn05544_c0), EC 3.6.3.23, 3.A.1.5.-
   H2O [cytosol] + ATP [cytosol] + Ala-Leu [extracellular space] => ADP [cytosol] + Phosphate [cytosol] + H+ [cytosol] + Ala-Leu [cytosol]
   Genes: (BME_RS12670 and BME_RS11285 and BME_RS11170 and BME_RS14415) or (BME_RS13800 and BME_RS11180 and BME_RS11275 and BME_RS12660) or (BME_RS14410 and BME_RS11175 and BME_RS12665 and BME_RS11280) or BME_RS11585 or (BME_RS13785 and BME_RS13790 and BME_RS11190 and BME_RS11255 and BME_RS12650)

32. nitrate-transporting ATPase (rxn05171_c0), EC 3.6.3.26, 7.3.2.e
   H2O [cytosol] + ATP [cytosol] + Nitrate [extracellular space] => ADP [cytosol] + Phosphate [cytosol] + H+ [cytosol] + Nitrate [cytosol]
   Genes: BME_RS10715

33. cadminum transport out via antiport (rxn05517_c0)
   H+ [extracellular space] + K+ [extracellular space] + Cd2+ [cytosol] <=> H+ [cytosol] + K+ [cytosol] + Cd2+ [extracellular space]
   Genes: BME_RS07195

34. oligopeptide-transporting ATPase (rxn05537_c0), EC 3.6.3.23
   H2O [cytosol] + ATP [cytosol] + gly-asp-L [extracellular space] => ADP [cytosol] + Phosphate [cytosol] + H+ [cytosol] + gly-asp-L [cytosol]
   Genes: (BME_RS12670 and BME_RS11285 and BME_RS11170 and BME_RS14415) or (BME_RS13800 and BME_RS12660 and BME_RS11275 and BME_RS11180) or (BME_RS14410 and BME_RS11175 and BME_RS12665 and BME_RS11280) or BME_RS11585 or (BME_RS13785 and BME_RS13790 and BME_RS11190 and BME_RS11255 and BME_RS12650)

35. Dipeptide transport via ABC system (gly-pro-L) (rxn05538_c0), EC 3.A.1.5.-
   H2O [cytosol] + ATP [cytosol] + gly-pro-L [extracellular space] => ADP [cytosol] + Phosphate [cytosol] + H+ [cytosol] + gly-pro-L [cytosol]
   Genes: (BME_RS12670 and BME_RS11285 and BME_RS11170 and BME_RS14415) or (BME_RS13800 and BME_RS12660 and BME_RS11275 and BME_RS11180) or (BME_RS14410 and BME_RS11175 and BME_RS12665 and BME_RS11280) or BME_RS11585 or (BME_RS13785 and BME_RS13790 and BME_RS11190 and BME_RS11255 and BME_RS12650)

36. cytochrome-c oxidase (H+/e- = 2) (rxn10043_c0), EC 1.9.3.1
   0.5 O2 [cytosol] + 6 H+ [cytosol] + 2 Cytochrome c2+ [cytosol] <=> H2O [cytosol] + 4 H+ [extracellular space] + 2 Cytochrome c3+ [cytosol]
   Genes: coxB and BME_RS07315 and ctaD and BME_RS11765

37. D-ribose transport out via ABC system (rxn05644_c0), EC 3.A.1.2.-
   H2O [cytosol] + ATP [cytosol] + D-Ribose [cytosol] => ADP [cytosol] + Phosphate [cytosol] + H+ [cytosol] + D-Ribose [extracellular space]
   Genes: BME_RS11670 and BME_RS01960 and BME_RS11675 and BME_RS03300 and BME_RS11680 and BME_RS01955

38. Gly-Leu ABC transporters (rxn12849_c0), EC 3.A.1.5.-
   H2O [cytosol] + ATP [cytosol] + Gly-Leu [extracellular space] => ADP [cytosol] + Phosphate [cytosol] + H+ [cytosol] + Gly-Leu [cytosol]
   Genes: (BME_RS12670 and BME_RS11285 and BME_RS11170 and BME_RS14415) or (BME_RS11180 and BME_RS13800 and BME_RS11275 and BME_RS12660) or (BME_RS14410 and BME_RS11175 and BME_RS12665 and BME_RS11280) or BME_RS11585 or (BME_RS13785 and BME_RS13790 and BME_RS11190 and BME_RS11255 and BME_RS12650)

39. Biotin ABC transporter (rxn05223_c0)
   H2O [cytosol] + ATP [cytosol] + BIOT [extracellular space] => ADP [cytosol] + Phosphate [cytosol] + H+ [cytosol] + BIOT [cytosol]
   Genes: BME_RS07160 and BME_RS01545

40. O2 transport via diffusion (rxn05468_c0)
   O2 [extracellular space] <=> O2 [cytosol]

41. Vitamin ABC transport (rxn05187_c0)
   H2O [cytosol] + ATP [cytosol] + Vitamin B12 [extracellular space] => ADP [cytosol] + Phosphate [cytosol] + H+ [cytosol] + Vitamin B12 [cytosol]
   Genes: BME_RS03270 and BME_RS03265 and BME_RS03260

42. Dipeptide transport via ABC system (gly-glu) (rxn05534_c0)
   H2O [cytosol] + ATP [cytosol] + gly-glu-L [extracellular space] => ADP [cytosol] + Phosphate [cytosol] + H+ [cytosol] + gly-glu-L [cytosol]
   Genes: (BME_RS12670 and BME_RS11285 and BME_RS11170 and BME_RS14415) or (BME_RS11180 and BME_RS13800 and BME_RS11275 and BME_RS12660) or (BME_RS11175 and BME_RS12665 and BME_RS14410 and BME_RS11280) or BME_RS11585 or (BME_RS13785 and BME_RS13790 and BME_RS11190 and BME_RS11255 and BME_RS12650)

43. oligopeptide-transporting ATPase (rxn05540_c0), EC 3.6.3.23, 3.A.1.5.-
   H2O [cytosol] + ATP [cytosol] + Ala-Gln [extracellular space] => ADP [cytosol] + Phosphate [cytosol] + H+ [cytosol] + Ala-Gln [cytosol]
   Genes: (BME_RS12670 and BME_RS14415 and BME_RS11170 and BME_RS11285) or (BME_RS13800 and BME_RS11180 and BME_RS11275 and BME_RS12660) or (BME_RS14410 and BME_RS11175 and BME_RS12665 and BME_RS11280) or BME_RS11585 or (BME_RS13785 and BME_RS13790 and BME_RS11190 and BME_RS11255 and BME_RS12650)

44. Uracil permease (rxn05197_c0), EC 2.A.40.-.-
   H+ [extracellular space] + Uracil [extracellular space] <=> H+ [cytosol] + Uracil [cytosol]
   Genes: BME_RS00735 or BME_RS14230

45. Dipeptide transport via ABC system (met-ala) (rxn05536_c0), EC 3.A.1.5.-
   H2O [cytosol] + ATP [cytosol] + met-L-ala-L [extracellular space] => ADP [cytosol] + Phosphate [cytosol] + H+ [cytosol] + met-L-ala-L [cytosol]
   Genes: (BME_RS12670 and BME_RS14415 and BME_RS11170 and BME_RS11285) or (BME_RS11180 and BME_RS13800 and BME_RS11275 and BME_RS12660) or (BME_RS14410 and BME_RS11175 and BME_RS12665 and BME_RS11280) or BME_RS11585 or (BME_RS13785 and BME_RS13790 and BME_RS11190 and BME_RS11255 and BME_RS12650)

46. Dipeptide transport via ABC system (gly-asn) (rxn05546_c0), EC 3.A.1.5.-
   H2O [cytosol] + ATP [cytosol] + gly-asn-L [extracellular space] => ADP [cytosol] + Phosphate [cytosol] + H+ [cytosol] + gly-asn-L [cytosol]
   Genes: (BME_RS12670 and BME_RS14415 and BME_RS11170 and BME_RS11285) or (BME_RS13800 and BME_RS11180 and BME_RS11275 and BME_RS12660) or (BME_RS11175 and BME_RS12665 and BME_RS14410 and BME_RS11280) or BME_RS11585 or (BME_RS13785 and BME_RS13790 and BME_RS11190 and BME_RS11255 and BME_RS12650)

47. oligopeptide-transporting ATPase (rxn05543_c0), EC 3.6.3.23, 3.A.1.5.-
   H2O [cytosol] + ATP [cytosol] + Ala-His [extracellular space] => ADP [cytosol] + Phosphate [cytosol] + H+ [cytosol] + Ala-His [cytosol]
   Genes: (BME_RS12670 and BME_RS11285 and BME_RS11170 and BME_RS14415) or (BME_RS11180 and BME_RS12660 and BME_RS11275 and BME_RS13800) or (BME_RS14410 and BME_RS11175 and BME_RS12665 and BME_RS11280) or BME_RS11585 or (BME_RS13785 and BME_RS13790 and BME_RS11190 and BME_RS11255 and BME_RS12650)

48. CO2 transporter via diffusion (rxn05467_c0)
   CO2 [extracellular space] <=> CO2 [cytosol]

49. Copper transport via ABC system (rxn10481_c0)
   H2O [cytosol] + ATP [cytosol] + Cu2+ [extracellular space] => ADP [cytosol] + Phosphate [cytosol] + Cu2+ [cytosol] + H+ [cytosol]
   Genes: BME_RS00235 and BME_RS08595 and BME_RS10660 and BME_RS07815

50. Copper-transporting ATPase (rxn05528_c0), EC 3.6.3.-, 3.6.3.4, 3.A.3.-.-
   H2O [cytosol] + ATP [cytosol] + Cu2+ [cytosol] => ADP [cytosol] + Phosphate [cytosol] + Cu2+ [extracellular space] + H+ [cytosol]
   Genes: BME_RS00235 and BME_RS08595 and BME_RS10660 and BME_RS07815

51. Mg2+-importing ATPase (rxn10571_c0), EC 3.6.3.2, 7.2.2.m
   H2O [cytosol] + ATP [cytosol] + Mg [extracellular space] => ADP [cytosol] + Phosphate [cytosol] + H+ [cytosol] + Mg [cytosol]

52. magnesium transport in/out via permease (no H+) (rxn05616_c0), EC 1.A.35.-.-
   Mg [cytosol] <=> Mg [extracellular space]
   Genes: BME_RS06920

53. EX_pro_L_e (rxn10945_c0)
   L-Proline [cytosol] <=> L-Proline [extracellular space]
   Genes: BME_RS01715

54. L-proline transport in via proton symport (rxn05638_c0)
   H+ [extracellular space] + L-Proline [extracellular space] <=> H+ [cytosol] + L-Proline [cytosol]
   Genes: BME_RS01715